Degradation of aromatic compounds - Devosia sp. I507
KEGG pathway dei01220
Organism: Devosia sp. I507 (Prokaryotes > Bacteria > Alphaproteobacteria > Devosia)
Derived from the reference map by orthology, which does not show that the pathway is active here.
Class: Pathway map

Reactions:
- Catechol => 2-Hydroxymuconate semialdehyde. Catechol + Oxygen <=> 2-Hydroxymuconate semialdehyde (R00816, EC 1.13.11.2). Catalysed by catechol 2,3-dioxygenase: C4375_05210.
- 4-Methylcatechol => 2-Hydroxy-5-methyl-cis,cis-muconic semialdehyde. 4-Methylcatechol + Oxygen <=> 2-Hydroxy-5-methyl-cis,cis-muconic semialdehyde (R05295, EC 1.13.11.2). Catalysed by catechol 2,3-dioxygenase: C4375_05210.
- 2-Oxo-2,3-dihydrofuran-5-acetate => 3-Oxoadipate. 2-Oxo-2,3-dihydrofuran-5-acetate + H2O <=> 3-Oxoadipate (R02991, EC 3.1.1.24). Catalysed by 3-oxoadipate enol-lactonase: pcaD (C4375_05430).
- 3,4-Dihydroxybenzoate => 3-Carboxy-cis,cis-muconate. 3,4-Dihydroxybenzoate + Oxygen <=> 3-Carboxy-cis,cis-muconate (R01631, EC 1.13.11.3). Catalysed by protocatechuate 3,4-dioxygenase, alpha subunit: pcaG (C4375_05415); protocatechuate 3,4-dioxygenase, beta subunit: pcaH (C4375_05420).
- 3-Carboxy-cis,cis-muconate => 2-Carboxy-2,5-dihydro-5-oxofuran-2-acetate. 2-Carboxy-2,5-dihydro-5-oxofuran-2-acetate <=> 3-Carboxy-cis,cis-muconate (R03307, EC 5.5.1.2). Catalysed by 3-carboxy-cis,cis-muconate cycloisomerase: C4375_05410, C4375_16105.
- 2-Carboxy-2,5-dihydro-5-oxofuran-2-acetate => 2-Oxo-2,3-dihydrofuran-5-acetate. 2-Carboxy-2,5-dihydro-5-oxofuran-2-acetate <=> 2-Oxo-2,3-dihydrofuran-5-acetate + CO2 (R03470, EC 4.1.1.44). Catalysed by 4-carboxymuconolactone decarboxylase: pcaC (C4375_05425).
- 4-Hydroxybenzoate => 3,4-Dihydroxybenzoate. 4-Hydroxybenzoate + Oxygen + NADPH + H+ <=> 3,4-Dihydroxybenzoate + NADP+ + H2O (R01298, EC 1.14.13.2). Catalysed by p-hydroxybenzoate 3-monooxygenase: pobA (C4375_05445).
- 2,3-Dihydroxytoluene => 2-Hydroxy-6-keto-2,4-heptadienoate. 2,3-Dihydroxytoluene + Oxygen <=> 2-Hydroxy-6-keto-2,4-heptadienoate (R04089, EC 1.13.11.2). Catalysed by catechol 2,3-dioxygenase: C4375_05210.
- Phenol => 4-Hydroxybenzoate. 4-Hydroxybenzoate <=> Phenol + CO2 (R01238, EC 4.1.1.61). Catalysed by flavin prenyltransferase: C4375_00440.
- epsilon-Caprolactone => 6-Hydroxyhexanoic acid. epsilon-Caprolactone + H2O <=> 6-Hydroxyhexanoic acid (R03751, EC 3.1.1.17). Catalysed by gluconolactonase: C4375_04240.
- 3-Vinylcatechol => 2-Hydroxy-6-oxoocta-2,4,7-trienoate. 3-Vinylcatechol + Oxygen <=> 2-Hydroxy-6-oxoocta-2,4,7-trienoate (R05404, EC 1.13.11.2). Catalysed by catechol 2,3-dioxygenase: C4375_05210.
- 1-Hydroxymethylnaphthalene => 1-Naphthaldehyde. 1-Hydroxymethylnaphthalene + NAD+ <=> 1-Naphthaldehyde + NADH + H+ (R06917, EC 1.1.1.1). Catalysed by S-(hydroxymethyl)glutathione dehydrogenase / alcohol dehydrogenase: C4375_16170.
- (2-Naphthyl)methanol => 2-Naphthaldehyde. (2-Naphthyl)methanol + NAD+ <=> 2-Naphthaldehyde + NADH + H+ (R06927, EC 1.1.1.1). Catalysed by S-(hydroxymethyl)glutathione dehydrogenase / alcohol dehydrogenase: C4375_16170.
